AGORA2 Staphylococcus aureus M0279: Glyoxylate and dicarboxylate metabolism
Organism: Staphylococcus aureus M0279
7 reactions and 9 genes.

1. Formate Dehydrogenase (FDH), EC 1.2.1.2
   Formate + NAD+ => CO2 + NADH  (cytosol)
   Genes: B959_RS13160 or B959_RS15925 or B959_RS13020
   Rhea 15988; KEGG R00519; MetaNetX MNXR99475

2. Glycoaldehyde:CO2 ligase (GCALDL), EC 4.1.1.40
   CO2 + glycolaldehyde => H+ + 3-hydroxypyruvate  (cytosol)
   MetaNetX MNXR3013

3. glu-L[c]:ferredoxin oxidoreductase (transaminating) (GLFRDO), EC 1.4.7.1
   Oxidized ferredoxin + 2 L-glutamate <=> 2-Oxoglutarate + Reduced ferredoxin + L-glutamine  (cytosol)
   Genes: B959_RS13900
   MetaNetX MNXR35431

4. Glyoxylate Oxidase (GLXO1)
   glyoxylate + H2O + NAD+ => 2 H+ + NADH + oxalate(2-)  (cytosol)
   Genes: B959_RS11365 or B959_RS12250
   MetaNetX MNXR100304

5. Glycolate dehydrogenase (NAD) (GLYCLTDx), EC 1.1.1.26
   glyoxylate + H+ + NADH => glycolate + NAD+  (cytosol)
   Genes: (B959_RS13135 or B959_RS06075) and (B959_RS06075 or B959_RS13135)
   MetaNetX MNXR2759

6. Glycolate Dehydrogenase (NADP) (GLYCLTDy), EC 1.1.1.79
   glyoxylate + H+ + NADPH => glycolate + NADP+  (cytosol)
   Genes: (B959_RS06075 or B959_RS13135) and (B959_RS13135 or B959_RS06075)
   Rhea 10995; KEGG R00465; MetaNetX MNXR100332

7. Phosphoglycolate Phosphatase (PGLYCP), EC 3.1.3.18
   2-phosphonatoglycolate(3-) + H2O => glycolate + phosphate  (cytosol)
   Genes: B959_RS13215
   MetaNetX MNXR4193